Transport reactions in Homo sapiens (part 12 of 22)
Subsystem of blankName (saracardoso/Metabolic_Models), a genome-scale metabolic model of Homo sapiens. It holds 4034 reactions and 586 genes.

1789. MAR08161
   sialyl(2,3)-sialyl(2,6)-galactosylgloboside [cytosol] -> sialyl(2,3)-sialyl(2,6)-galactosylgloboside [extracellular]
   MetaNetX MNXR95282 Closed in the default model.

1790. MAR08164
   disialylgalactosylgloboside [cytosol] <-> disialylgalactosylgloboside [extracellular]
   MetaNetX MNXR95286

1791. MAR08214
   digalactosylceramidesulfate [cytosol] -> digalactosylceramidesulfate [extracellular]
   MetaNetX MNXR97461 Closed in the default model.

1792. MAR08223
   fucosyl-galactosylgloboside [cytosol] -> fucosyl-galactosylgloboside [extracellular]
   MetaNetX MNXR99704 Closed in the default model.

1793. MAR08225
   acetyl-CoA [cytosol] <-> acetyl-CoA [Golgi apparatus]
   Genes: SLC33A1
   MetaNetX MNXR95223

1794. MAR08229
   9-O-acetylated-GD3 [cytosol] <-> 9-O-acetylated-GD3 [extracellular]
   MetaNetX MNXR102104

1795. MAR08231
   9-O-acetylated-GT3 [cytosol] <-> 9-O-acetylated-GT3 [extracellular]
   MetaNetX MNXR102106

1796. MAR08240
   sphinganine-1-phosphate [cytosol] <-> sphinganine-1-phosphate [extracellular]
   MetaNetX MNXR104482

1797. MAR08247
   sphingosylphosphorylcholine [cytosol] <-> sphingosylphosphorylcholine [extracellular]
   MetaNetX MNXR104479

1798. MAR08253
   galgalgalthcrm heparan sulfate [cytosol] <-> galgalgalthcrm heparan sulfate [extracellular]
   MetaNetX MNXR99974

1799. MAR08266
   fucacgalfucgalacglcgalgluside heparan sulfate [cytosol] -> fucacgalfucgalacglcgalgluside heparan sulfate [extracellular]
   MetaNetX MNXR99685 Closed in the default model.

1800. MAR08270
   fucgalfucgalacglcgalgluside heparan sulfate [cytosol] -> fucgalfucgalacglcgalgluside heparan sulfate [extracellular]
   MetaNetX MNXR99700 Closed in the default model.

1801. MAR08273
   glycolipid [cytosol] -> glycolipid [extracellular]
   MetaNetX MNXR99678 Closed in the default model.

1802. MAR08283
   galfuc12gal14acglcgalgluside heparan sulfate [cytosol] -> galfuc12gal14acglcgalgluside heparan sulfate [extracellular]
   MetaNetX MNXR99968 Closed in the default model.

1803. MAR08290
   type III A glycolipid [cytosol] <-> type III A glycolipid [extracellular]
   MetaNetX MNXR95237

1804. MAR08297
   type IIIAb [cytosol] <-> type IIIAb [extracellular]
   MetaNetX MNXR95239

1805. MAR08300
   galfucgalacglcgal14acglcgalgluside heparan sulfate [cytosol] -> galfucgalacglcgal14acglcgalgluside heparan sulfate [extracellular]
   MetaNetX MNXR99970 Closed in the default model.

1806. MAR08304
   galgalfucfucgalacglcgalacglcgal14acglcgalgluside heparan sulfate [cytosol] <-> galgalfucfucgalacglcgalacglcgal14acglcgalgluside heparan sulfate [extracellular]
   MetaNetX MNXR99972

1807. MAR08311
   fucfucfucgalacglc13galacglcgal14acglcgalgluside heparan sulfate [cytosol] <-> fucfucfucgalacglc13galacglcgal14acglcgalgluside heparan sulfate [extracellular]
   MetaNetX MNXR99694

1808. MAR08313
   fucfuc132galacglcgal14acglcgalgluside heparan sulfate [cytosol] -> fucfuc132galacglcgal14acglcgalgluside heparan sulfate [extracellular]
   MetaNetX MNXR99692 Closed in the default model.

1809. MAR08315
   fucfucfucgalacglcgal14acglcgalgluside heparan sulfate [cytosol] -> fucfucfucgalacglcgal14acglcgalgluside heparan sulfate [extracellular]
   MetaNetX MNXR99696 Closed in the default model.

1810. MAR08321
   IV3Neu5Ac,III4Fuc-Lc4Cer [cytosol] -> IV3Neu5Ac,III4Fuc-Lc4Cer [extracellular]
   MetaNetX MNXR99686 Closed in the default model.

1811. MAR08324
   lacto-N-fucopentaosyl-III-ceramide [cytosol] -> lacto-N-fucopentaosyl-III-ceramide [extracellular]
   MetaNetX MNXR99698 Closed in the default model.

1812. MAR08329
   3,8-LD1 [cytosol] <-> 3,8-LD1 [extracellular]
   MetaNetX MNXR95284

1813. MAR08336
   III3Fuc-nLc6Cer [cytosol] -> III3Fuc-nLc6Cer [extracellular]
   MetaNetX MNXR99676 Closed in the default model.

1814. MAR08339
   VI3NeuAc-nLc6Cer [cytosol] -> VI3NeuAc-nLc6Cer [extracellular]
   MetaNetX MNXR95293 Closed in the default model.

1815. MAR08340
   L-arabinose [cytosol] <-> L-arabinose [extracellular]

1816. MAR08343
   L-arabitol [cytosol] -> L-arabitol [extracellular]
   MetaNetX MNXR95190

1817. MAR08374
   chitin-component [cytosol] -> chitin-component [extracellular] Closed in the default model.

1818. MAR08408
   H2O2 [cytosol] <-> H2O2 [extracellular]
   MetaNetX MNXR98640

1819. MAR08420
   2,6-dimethylheptanoyl-carnitine [cytosol] <-> 2,6-dimethylheptanoyl-carnitine [extracellular]
   MetaNetX MNXR96433

1820. MAR08520
   1-alkyl-2-lysoglycerol-3-phosphocholine [cytosol] -> 1-alkyl-2-lysoglycerol-3-phosphocholine [extracellular]
   MetaNetX MNXR95650 Closed in the default model.

1821. MAR08536
   tyramine-O-sulfate [cytosol] -> tyramine-O-sulfate [extracellular]
   MetaNetX MNXR104983 Closed in the default model.

1822. MAR08567
   maltodecaose [cytosol] <-> maltodecaose [extracellular]

1823. MAR08586
   maltose [cytosol] <-> maltose [extracellular]
   Genes: SLC2A3
   MetaNetX MNXR101364

1824. MAR08593
   androsterone [cytosol] <-> androsterone [extracellular]
   MetaNetX MNXR95838

1825. MAR08595
   limonene [cytosol] <-> limonene [extracellular]
   MetaNetX MNXR101070

1826. MAR08597
   (-)-trans-carveol [cytosol] <-> (-)-trans-carveol [extracellular]
   MetaNetX MNXR96457

1827. MAR08599
   perillyl alcohol [cytosol] -> perillyl alcohol [extracellular]
   MetaNetX MNXR102496 Closed in the default model.

1828. MAR08600
   (+)-alpha-pinene [cytosol] -> (+)-alpha-pinene [extracellular]
   MetaNetX MNXR95896 Closed in the default model.

1829. MAR08602
   alpha-pinene-oxide [cytosol] -> alpha-pinene-oxide [extracellular]
   MetaNetX MNXR95884 Closed in the default model.

1830. MAR08612
   aquacob(III)alamin [extracellular] -> aquacob(III)alamin [cytosol]
   MetaNetX MNXR95905

1831. MAR08636
   cytosine [cytosol] <-> cytosine [extracellular]
   Genes: SLC29A2
   MetaNetX MNXR96930

1832. MAR08678
   cortisol [cytosol] <-> cortisol [extracellular]
   MetaNetX MNXR96917

1833. MAR08679
   corticosterone [cytosol] <-> corticosterone [extracellular]
   MetaNetX MNXR96918

1834. MAR08686
   3-mercaptolactate-cysteine-disulfide [cytosol] -> 3-mercaptolactate-cysteine-disulfide [extracellular]
   MetaNetX MNXR101467 Closed in the default model.

1835. MAR08696
   beta-carotene [cytosol] <-> beta-carotene [extracellular]
   MetaNetX MNXR96452

1836. MAR08723
   dopamine-3-O-sulfate [cytosol] -> dopamine-3-O-sulfate [extracellular]

1837. MAR08732
   3 Na+ [extracellular] + selenate [extracellular] -> 3 Na+ [cytosol] + selenate [cytosol]
   Genes: SLC13A1
   MetaNetX MNXR104326 Closed in the default model.

1838. MAR08760
   D-tagatose [extracellular] -> D-tagatose [cytosol]

1839. MAR08797
   phenylacetylglutamine [cytosol] <-> phenylacetylglutamine [extracellular]
   MetaNetX MNXR102621

1840. MAR08846
   dehydroascorbic acid [cytosol] -> dehydroascorbic acid [extracellular]
   Genes: SLC2A3 or SLC2A1 or SLC2A4
   MetaNetX MNXR97377 Closed in the default model.

1841. MAR08849
   3,5,3-triiodothyronine-4-sulfate [cytosol] -> 3,5,3-triiodothyronine-4-sulfate [extracellular]
   MetaNetX MNXR104936 Closed in the default model.

1842. MAR08850
   ATP [cytosol] + H2O [cytosol] + testosterone glucuronide [cytosol] -> ADP [cytosol] + H+ [cytosol] + Pi [cytosol] + testosterone glucuronide [extracellular]
   Genes: ABCC1
   MetaNetX MNXR104955

1843. MAR08852
   testosterone [cytosol] <-> testosterone [extracellular]
   MetaNetX MNXR104959

1844. MAR08853
   3 Na+ [extracellular] + thiosulfate [extracellular] -> 3 Na+ [cytosol] + thiosulfate [cytosol]
   Genes: SLC13A1
   MetaNetX MNXR104967 Closed in the default model.

1845. MAR08854
   thromboxane A2 [cytosol] <-> thromboxane A2 [extracellular]
   MetaNetX MNXR104980

1846. MAR08863
   12-hydroxydodecanoic acid [cytosol] -> 12-hydroxydodecanoic acid [extracellular]
   MetaNetX MNXR105219 Closed in the default model.

1847. MAR08864
   14-hydroxytetradecanoic acid [cytosol] -> 14-hydroxytetradecanoic acid [extracellular]
   MetaNetX MNXR105222 Closed in the default model.

1848. MAR08865
   16-hydroxyhexadecanoic acid [cytosol] -> 16-hydroxyhexadecanoic acid [extracellular]
   MetaNetX MNXR105220 Closed in the default model.

1849. MAR08866
   19-hydroxytestosterone [cytosol] <-> 19-hydroxytestosterone [extracellular]
   MetaNetX MNXR105221

1850. MAR08869
   aflatoxin B1-exo-8,9-epoxide [cytosol] -> aflatoxin B1-exo-8,9-epoxide [extracellular]
   MetaNetX MNXR97869 Closed in the default model.

1851. MAR08870
   estradiol-17beta [cytosol] <-> estradiol-17beta [extracellular]
   MetaNetX MNXR97956

1852. MAR08873
   IV3NeuAc,III3Fuc-nLc4Cer [cytosol] -> IV3NeuAc,III3Fuc-nLc4Cer [extracellular]
   MetaNetX MNXR99684 Closed in the default model.

1853. MAR08878
   globoside [cytosol] <-> globoside [extracellular]
   MetaNetX MNXR100060

1854. MAR08881
   GD1beta [cytosol] <-> GD1beta [extracellular]
   MetaNetX MNXR100081

1855. MAR08883
   GD1c [cytosol] -> GD1c [extracellular]
   MetaNetX MNXR100084 Closed in the default model.

1856. MAR08889
   betaine [extracellular] + 2 Na+ [extracellular] -> betaine [cytosol] + 2 Na+ [cytosol]
   Genes: SLC6A12 Closed in the default model.

1857. MAR08892, EC 3.6.3.10
   ATP [cytosol] + H2O [cytosol] + K+ [extracellular] -> ADP [cytosol] + H+ [cytosol] + K+ [cytosol] + Pi [cytosol]
   Genes: (ATP4A and ATP4B) or (ATP12A and ATP4B)
   MetaNetX MNXR100657 Closed in the default model.

1858. MAR08893
   glycerate [cytosol] -> glycerate [extracellular]

1859. MAR08896
   GP1calpha [cytosol] -> GP1calpha [extracellular]
   MetaNetX MNXR100394 Closed in the default model.

1860. MAR08898
   GP1c [cytosol] -> GP1c [extracellular]
   MetaNetX MNXR100396 Closed in the default model.

1861. MAR08899
   GQ1balpha [cytosol] -> GQ1balpha [extracellular]
   MetaNetX MNXR100424 Closed in the default model.

1862. MAR08901
   GQ1b [cytosol] <-> GQ1b [extracellular]
   MetaNetX MNXR100426

1863. MAR08903
   GT1a [cytosol] <-> GT1a [extracellular]
   MetaNetX MNXR100439

1864. MAR08905
   4-hydroxy-17beta-estradiol [cytosol] <-> 4-hydroxy-17beta-estradiol [extracellular]
   MetaNetX MNXR100610

1865. MAR08907
   4-hydroxyphenylacetate [cytosol] <-> 4-hydroxyphenylacetate [extracellular]
   Rhea 33178, 33175; MetaNetX MNXR95054

1866. MAR08913
   lactose [Golgi apparatus] -> lactose [cytosol]
   MetaNetX MNXR101027 Closed in the default model.

1867. MAR08763
   lactose [cytosol] -> lactose [lysosome]
   MetaNetX MNXR101027 Closed in the default model.

1868. MAR08925
   Na+ [extracellular] + NH3 [cytosol] -> Na+ [cytosol] + NH3 [extracellular]
   Genes: SLC9A3 or SLC9A1 or SLC9A2
   MetaNetX MNXR101916 Closed in the default model.

1869. MAR08927
   (1R,2S)-naphthalene 1,2-oxide [cytosol] -> (1R,2S)-naphthalene 1,2-oxide [extracellular]
   MetaNetX MNXR102194 Closed in the default model.

1870. MAR08931
   progesterone [cytosol] <-> progesterone [extracellular]
   MetaNetX MNXR103168

1871. MAR09173
   XTP [cytosol] <-> XTP [extracellular]

1872. MAR09175
   itaconate [cytosol] -> itaconate [extracellular] Closed in the default model.

1873. MAR09176
   estriol [cytosol] <-> estriol [extracellular]

1874. MAR09182
   D-arginine [cytosol] <-> D-arginine [extracellular]

1875. MAR09183
   ADP-glucose [cytosol] <-> ADP-glucose [extracellular]

1876. MAR09184
   ADP-mannose [cytosol] <-> ADP-mannose [extracellular]

1877. MAR09185
   D-ribulose [cytosol] -> D-ribulose [extracellular] Closed in the default model.

1878. MAR09187
   glucose-1,6-bisphosphate [cytosol] <-> glucose-1,6-bisphosphate [extracellular]

1879. MAR09188
   hyodeoxycholate [cytosol] -> hyodeoxycholate [extracellular] Closed in the default model.

1880. MAR09189
   glycodeoxycholate [cytosol] -> glycodeoxycholate [extracellular] Closed in the default model.

1881. MAR09192
   adrenaline [cytosol] -> adrenaline [extracellular]
   Genes: SLC22A2 or SLC29A4 or SLC22A1 Closed in the default model.

1882. MAR09193
   agmatine [cytosol] -> agmatine [extracellular]
   Genes: SLC22A2 Closed in the default model.

1883. MAR09608
   lipoic acid [extracellular] + 2 Na+ [extracellular] -> lipoic acid [cytosol] + 2 Na+ [cytosol]
   Genes: SLC5A6

1884. MAR09610
   Na+ [extracellular] + succinate [extracellular] -> Na+ [cytosol] + succinate [cytosol]
   Genes: SLC13A2

1885. MAR09636
   L-iduronic acid [cytosol] -> L-iduronic acid [extracellular]

1886. MAR09638
   4-aminobutanal [cytosol] <-> 4-aminobutanal [extracellular]

1887. MAR09639
   alloxan [cytosol] -> alloxan [extracellular] Closed in the default model.

1888. MAR09641
   sphingosine [cytosol] <-> sphingosine [extracellular]

1889. MAR09642
   ADP-ribose-2-phosphate [cytosol] -> ADP-ribose-2-phosphate [extracellular] Closed in the default model.

1890. MAR09643
   G00040 [cytosol] <-> G00040 [extracellular]

1891. MAR09644
   G00079 [cytosol] <-> G00079 [extracellular]

1892. MAR09645
   G00082 [cytosol] -> G00082 [extracellular] Closed in the default model.

1893. MAR09647
   V3(NeuAc)2-Gb5Cer [cytosol] <-> V3(NeuAc)2-Gb5Cer [extracellular]

1894. MAR09651
   G00086 [cytosol] <-> G00086 [extracellular]

1895. MAR09652
   homovanillate [cytosol] -> homovanillate [extracellular] Closed in the default model.

1896. MAR09656
   4-hydroxyretinoic acid [cytosol] -> 4-hydroxyretinoic acid [extracellular] Closed in the default model.

1897. MAR09657
   3-deoxy-D-glycero-D-galacto-2-nonulosonic acid [cytosol] <-> 3-deoxy-D-glycero-D-galacto-2-nonulosonic acid [extracellular]

1898. MAR09659
   eumelanin [cytosol] -> eumelanin [extracellular] Closed in the default model.

1899. MAR09720
   dolichol [cytosol] -> dolichol [extracellular] Closed in the default model.

1900. MAR09728
   glycogen [cytosol] <-> glycogen [extracellular]

1901. MAR04312
   D-glucitol [cytosol] <-> D-glucitol [extracellular]
   Genes: ARCN1 or COPE or COPA or COPB1 or COPG2 or COPG1 or COPB2

1902. MAR08430
   creatine-phosphate [mitochondria] -> creatine-phosphate [cytosol]
   MetaNetX MNXR102417 Closed in the default model.

1903. Transport of Creatine Phosphate, Extracellular (Assumed Diffusion)
   creatine-phosphate [cytosol] -> creatine-phosphate [extracellular] Closed in the default model.

1904. MAR08070
   (S)-3-sulfolactate [mitochondria] -> (S)-3-sulfolactate [cytosol]

1905. MAR08071
   (S)-3-sulfolactate [cytosol] -> (S)-3-sulfolactate [extracellular]
   MetaNetX MNXR104441

1906. MAR09015
   SAM [cytosol] -> SAM [mitochondria]
   Genes: SLC25A26
   Evidence: PMID 14674884

1907. MAR09019
   CDP [cytosol] -> CDP [mitochondria]

1908. MAR00166
   pentanoyl-CoA [cytosol] <-> pentanoyl-CoA [mitochondria]

1909. MAR00172
   heptanoyl-CoA [cytosol] -> heptanoyl-CoA [mitochondria] Closed in the default model.

1910. MAR00175
   octanoyl-CoA [cytosol] <-> octanoyl-CoA [mitochondria]

1911. MAR00178
   nonanoyl-CoA [cytosol] -> nonanoyl-CoA [mitochondria] Closed in the default model.

1912. MAR00182
   decanoyl-CoA [cytosol] <-> decanoyl-CoA [mitochondria]

1913. MAR00185
   undecanoyl-CoA [cytosol] -> undecanoyl-CoA [mitochondria] Closed in the default model.

1914. MAR00578
   acyl-CoA pool [cytosol] -> acyl-CoA pool [mitochondria]
   Evidence: PMID 1550861

1915. MAR00587
   CL pool [cytosol] <-> CL pool [mitochondria]

1916. MAR00962
   5(S)-HPETE [cytosol] <-> 5(S)-HPETE [mitochondria]

1917. MAR01145
   5-oxo-6-trans-LTB4 [cytosol] <-> 5-oxo-6-trans-LTB4 [mitochondria]

1918. MAR01173
   3-oxo-10(R)-hydroxy-octadeca-(6E,8E,12Z)-trienoate [cytosol] <-> 3-oxo-10(R)-hydroxy-octadeca-(6E,8E,12Z)-trienoate [mitochondria]

1919. MAR01187
   5-oxo-(6E)-12-epi-LTB4 [cytosol] <-> 5-oxo-(6E)-12-epi-LTB4 [mitochondria]

1920. MAR01215
   3-oxo-10(S)-hydroxy-octadeca-(6E,8E,12Z)-trienoate [cytosol] <-> 3-oxo-10(S)-hydroxy-octadeca-(6E,8E,12Z)-trienoate [mitochondria]

1921. MAR01243
   20-COOH-10,11-dihydro-LTB4 [cytosol] -> 20-COOH-10,11-dihydro-LTB4 [mitochondria] Closed in the default model.

1922. MAR01267
   10,11-dihydro-LTB4-CoA [cytosol] -> 10,11-dihydro-LTB4-CoA [mitochondria] Closed in the default model.

1923. MAR01284
   10,11-dihydro-12-epi-LTB4 [cytosol] <-> 10,11-dihydro-12-epi-LTB4 [mitochondria]

1924. MAR01572
   HMG-CoA [cytosol] <-> HMG-CoA [mitochondria]
   MetaNetX MNXR100661

1925. MAR01602
   5beta-cholestan-3alpha,7alpha,12alpha-triol [cytosol] <-> 5beta-cholestan-3alpha,7alpha,12alpha-triol [mitochondria]
   Evidence: PMID 12543708
   MetaNetX MNXR105242, MNXR125293

1926. MAR01925
   cholesterol-STAR [cytosol] -> cholesterol-STAR [mitochondria] Closed in the default model.

1927. MAR01930
   isocaproic-aldehyde [mitochondria] -> isocaproic-aldehyde [cytosol]
   MetaNetX MNXR125315

1928. MAR08100
   isocaproic-aldehyde [cytosol] <-> isocaproic-aldehyde [extracellular]
   MetaNetX MNXR95036

1929. MAR01936
   pregnenolone [cytosol] <-> pregnenolone [mitochondria]
   MetaNetX MNXR103167

1930. MAR01994
   11-deoxycortisol [cytosol] -> 11-deoxycortisol [mitochondria]
   Evidence: PMID 15583024
   MetaNetX MNXR125313

1931. MAR01997
   cortisol [cytosol] -> cortisol [mitochondria]
   MetaNetX MNXR125314 Closed in the default model.

1932. MAR02008
   11-deoxycorticosterone [cytosol] -> 11-deoxycorticosterone [mitochondria]
   Evidence: PMID 15583024
   MetaNetX MNXR125312

1933. MAR02012
   aldosterone [mitochondria] -> aldosterone [cytosol]

1934. MAR02013
   aldosterone [cytosol] <-> aldosterone [extracellular]

1935. MAR02065
   estrone-2,3-quinone [cytosol] <-> estrone-2,3-quinone [mitochondria]

1936. MAR02080
   estrone-3,4-quinone [cytosol] <-> estrone-3,4-quinone [mitochondria]

1937. MAR02094
   17beta-estradiol-3,4-quinone [cytosol] + H+ [inner mitochondria] -> 17beta-estradiol-3,4-quinone [mitochondria] + H+ [mitochondria]

1938. MAR02105
   17beta-estradiol-2,3-quinone [cytosol] <-> 17beta-estradiol-2,3-quinone [mitochondria]

1939. MAR03762
   2-methyl-3-oxopropanoate [cytosol] -> 2-methyl-3-oxopropanoate [mitochondria] Closed in the default model.

1940. MAR03789
   methylmalonate [cytosol] <-> methylmalonate [mitochondria]

1941. MAR03818
   L-glutamate 5-semialdehyde [cytosol] <-> L-glutamate 5-semialdehyde [mitochondria]

1942. MAR03946
   H2O2 [cytosol] -> H2O2 [mitochondria]
   MetaNetX MNXR98640 Closed in the default model.

1943. MAR03954
   aminoacetone [mitochondria] -> aminoacetone [cytosol]
   MetaNetX MNXR95150

1944. Assumed Passive Diffusion into Extracellular Space
   aminoacetone [extracellular] <-> aminoacetone [cytosol]

1945. MAR04205
   thiamin-PP [cytosol] + H+ [inner mitochondria] -> H+ [mitochondria] + thiamin-PP [mitochondria] Closed in the default model.

1946. MAR04266
   nicotinamide D-ribonucleotide [cytosol] -> nicotinamide D-ribonucleotide [mitochondria] Closed in the default model.

1947. MAR04684
   phenylacetaldehyde [cytosol] + H+ [inner mitochondria] -> H+ [mitochondria] + phenylacetaldehyde [mitochondria] Closed in the default model.

1948. MAR04720
   pantetheine [cytosol] <-> pantetheine [mitochondria]
   MetaNetX MNXR105410

1949. MAR04729
   N-pantothenoylcysteine [cytosol] <-> N-pantothenoylcysteine [mitochondria]
   MetaNetX MNXR105422

1950. MAR04738
   2-aminoadipate 6-semialdehyde [cytosol] + L-2-aminoadipate [mitochondria] -> 2-aminoadipate 6-semialdehyde [mitochondria] + L-2-aminoadipate [cytosol]
   MetaNetX MNXR106331 Closed in the default model.

1951. MAR04754
   protoporphyrinogen IX [cytosol] -> protoporphyrinogen IX [mitochondria]
   Genes: ABCB6
   MetaNetX MNXR103127

1952. MAR04756
   protoporphyrin [cytosol] -> protoporphyrin [mitochondria]
   Genes: ABCB6 Closed in the default model.

1953. MAR04760
   heme [cytosol] -> heme [mitochondria]
   Genes: ABCB6
   Evidence: PMID 17785948
   MetaNetX MNXR102625 Closed in the default model.

1954. MAR04843
   GDP [cytosol] + GTP [mitochondria] -> GDP [mitochondria] + GTP [cytosol]
   Genes: ALDH3A1 or ALDH3B2 or ALDH1A3
   Evidence: PMID 11078702
   MetaNetX MNXR105390 Closed in the default model.

1955. MAR04850
   dUMP [mitochondria] -> dUMP [cytosol]
   Evidence: PMID 12657464, 14519855, 16194150
   MetaNetX MNXR97813

1956. MAR07859
   dUMP [cytosol] <-> dUMP [nucleus]
   MetaNetX MNXR97813

1957. MAR04870
   malonate [cytosol] + Pi [mitochondria] -> malonate [mitochondria] + Pi [cytosol]
   Genes: SLC25A10
   Evidence: PMID 14598172, 10585886, 4424886, 4441366, 5099217, 8329439
   MetaNetX MNXR105397 Closed in the default model.

1958. MAR04871
   malonate [cytosol] + sulfate [mitochondria] -> malonate [mitochondria] + sulfate [cytosol]
   Genes: SLC25A10
   Evidence: PMID 14598172, 10585886, 4424886, 4441366, 5099217, 8329439
   MetaNetX MNXR105398 Closed in the default model.

1959. MAR04872
   malonate [cytosol] + sulfite [mitochondria] -> malonate [mitochondria] + sulfite [cytosol]
   Genes: SLC25A10
   Evidence: PMID 14598172, 10585886, 4424886, 4441366, 5099217, 8329439
   MetaNetX MNXR105399 Closed in the default model.

1960. MAR04874
   NH3 [cytosol] -> NH3 [mitochondria]
   Evidence: PMID 3888072
   MetaNetX MNXR101950 Closed in the default model.

1961. MAR04888
   H2O [cytosol] <-> H2O [mitochondria]
   Genes: AQP8
   Evidence: PMID 3888072, 4684694
   Rhea 29670, 29667; MetaNetX MNXR98641

1962. MAR04898
   O2 [cytosol] <-> O2 [mitochondria]
   MetaNetX MNXR102090

1963. MAR04905
   ATP [cytosol] + Pi [mitochondria] -> ATP [mitochondria] + Pi [cytosol]
   Evidence: PMID 8132483
   MetaNetX MNXR105401

1964. MAR04914
   CoA [cytosol] <-> CoA [mitochondria]
   Genes: SLC25A16 or SLC25A42
   Evidence: PMID 14598172, 19429682
   MetaNetX MNXR96815

1965. MAR04922
   CO2 [cytosol] -> CO2 [mitochondria]
   Evidence: PMID 3888072, 911815
   MetaNetX MNXR96810 Closed in the default model.

1966. MAR04951
   urea [cytosol] -> urea [mitochondria]
   Genes: AQP9
   Evidence: PMID 10505683, 10747366, 11546670, 12571750, 12856182, 8514890, 9124577
   Rhea 32802, 32799; MetaNetX MNXR105156 Closed in the default model.

1967. MAR04979
   thymine [cytosol] -> thymine [mitochondria]
   Evidence: PMID 12838422, 168203, 3728675, 8438778, 12006583, 14747464, 16595656, 17187757, 17279066, 6778226, 7479738, 7419607, 1260500
   MetaNetX MNXR104853 Closed in the default model.

1968. MAR04998
   dGMP [mitochondria] -> dGMP [cytosol]
   MetaNetX MNXR97322

1969. MAR05014
   dihydrothymine [mitochondria] -> dihydrothymine [cytosol]
   Evidence: PMID 1260500
   MetaNetX MNXR105411 Closed in the default model.

1970. Transport of 5, 6-Dihydrothymine, Sodium Symport, EC 3.1.1.4
   dihydrothymine [cytosol] + Na+ [cytosol] -> Na+ [extracellular] + dihydrothymine [extracellular] Closed in the default model.

1971. Transport of 5, 6-Dihydrothymine, Diffusion, EC 3.1.1.4
   dihydrothymine [cytosol] -> dihydrothymine [extracellular] Closed in the default model.

1972. MAR05022
   NH4+ [cytosol] -> NH4+ [mitochondria]
   Genes: RHAG or RHBG or RHCG
   Rhea 28750, 28747; MetaNetX MNXR101950 Closed in the default model.

1973. MAR05036
   guanosine [mitochondria] -> guanosine [cytosol]
   Genes: SLC29A1
   Evidence: PMID 12838422, 12006583, 14747464, 16595656, 17187757, 17279066, 7479738
   MetaNetX MNXR100433

1974. MAR05037
   guanosine [cytosol] -> guanosine [extracellular]
   Genes: SLC29A1 or SLC29A2
   Evidence: PMID 12838422, 12006583, 14747464, 16595656, 17187757, 17279066, 7479738
   MetaNetX MNXR100433 Closed in the default model.

1975. MAR05129
   guanosine [extracellular] + Na+ [extracellular] -> guanosine [cytosol] + Na+ [cytosol]
   Genes: SLC28A2 or SLC28A3
   Evidence: PMID 12856181, 10772724
   MetaNetX MNXR100435 Closed in the default model.

1976. MAR07729
   guanosine [cytosol] <-> guanosine [lysosome]
   Genes: SLC29A3
   MetaNetX MNXR100433

1977. Guanosine Transport in via Proton Symport Reversible
   guanosine [extracellular] + H+ [extracellular] <-> guanosine [cytosol] + H+ [cytosol]
   Genes: SLC28A3
   Rhea 29586, 29583; MetaNetX MNXR100434

1978. MAR06360
   guanosine [extracellular] + 2 Na+ [extracellular] -> guanosine [cytosol] + 2 Na+ [cytosol]
   Genes: SLC28A3
   Evidence: PMID 12856181
   MetaNetX MNXR100436 Closed in the default model.

1979. MAR05043
   Pi [cytosol] + H+ [inner mitochondria] -> H+ [mitochondria] + Pi [mitochondria]
   Genes: SLC25A3
   Evidence: PMID 14598172, 18406340, 2670944, 8132483
   MetaNetX MNXR102872

1980. MAR05222
   mitoApo-[ACP] [cytosol] -> mitoApo-[ACP] [mitochondria] Closed in the default model.

1981. MAR05225
   STAR [mitochondria] -> STAR [cytosol] Closed in the default model.

1982. MAR05224
   STAR [cytosol] -> STAR [lysosome] Closed in the default model.

1983. MAR05304
   dTMP [cytosol] <-> dTMP [mitochondria]
   Evidence: PMID 17124168
   MetaNetX MNXR97806

1984. MAR05361
   propanoyl-CoA [cytosol] -> propanoyl-CoA [mitochondria]
   MetaNetX MNXR103102 Closed in the default model.

1985. MAR06328
   ADP [cytosol] + ATP [mitochondria] -> ADP [mitochondria] + ATP [cytosol]
   Genes: SLC25A5 or SLC25A4 or SLC25A6
   Evidence: PMID 1459, 18406340, 8132483, 14598172
   Rhea 35002, 34999; KEGG R00124; MetaNetX MNXR96123 Closed in the default model.

1986. MAR06338
   ATP [mitochondria] + dATP [cytosol] -> ATP [cytosol] + dATP [mitochondria]
   Genes: SLC25A19
   Evidence: PMID 14598172
   MetaNetX MNXR97645

1987. MAR06339
   ATP [mitochondria] + dGTP [cytosol] -> ATP [cytosol] + dGTP [mitochondria]
   Genes: SLC25A19
   Evidence: PMID 14598172
   MetaNetX MNXR97670

1988. MAR06340
   ATP [mitochondria] + dUTP [cytosol] -> ATP [cytosol] + dUTP [mitochondria]
   Genes: SLC25A19
   Evidence: PMID 14598172
   MetaNetX MNXR97656

1989. MAR06341
   ADP [mitochondria] + dATP [cytosol] -> ADP [cytosol] + dATP [mitochondria]
   Genes: SLC25A19
   Evidence: PMID 14598172
   MetaNetX MNXR97638

1990. MAR06342
   ADP [mitochondria] + dGTP [cytosol] -> ADP [cytosol] + dGTP [mitochondria]
   Genes: SLC25A19
   Evidence: PMID 14598172
   MetaNetX MNXR97671

1991. MAR06343
   ADP [mitochondria] + dUTP [cytosol] -> ADP [cytosol] + dUTP [mitochondria]
   Genes: SLC25A19
   Evidence: PMID 14598172
   MetaNetX MNXR97655

1992. MAR06438
   3-carboxy-alpha-chromanol [cytosol] <-> 3-carboxy-alpha-chromanol [mitochondria]

1993. MAR06454
   gamma-carboxyethyl-hydroxychroman [mitochondria] -> gamma-carboxyethyl-hydroxychroman [cytosol]

1994. MAR06469
   13-carboxy-gamma-tocopherol [cytosol] -> 13-carboxy-gamma-tocopherol [mitochondria]

1995. MAR06513
   FAD [mitochondria] + FADH2 [cytosol] -> FAD [cytosol] + FADH2 [mitochondria]
   MetaNetX MNXR105454 Closed in the default model.

1996. MAR06517
   hydrogen-cyanide [cytosol] -> hydrogen-cyanide [mitochondria]
   MetaNetX MNXR96957 Closed in the default model.

1997. MAR06890
   4-hydroxybenzoate [cytosol] <-> 4-hydroxybenzoate [mitochondria]

1998. MAR06902
   all-trans-decaprenyl-diphosphate [cytosol] <-> all-trans-decaprenyl-diphosphate [mitochondria]

1999. MAR07638
   H+ [cytosol] -> H+ [mitochondria]
   Genes: SLC25A14 or UCP1 or SLC25A27 or UCP3 or UCP2
   MetaNetX MNXR100765 Closed in the default model.

2000. MAR07708
   glyoxalate [cytosol] -> glyoxalate [mitochondria]
   MetaNetX MNXR100306 Closed in the default model.

2001. MAR07757
   succinyl-CoA [cytosol] + H+ [inner mitochondria] -> H+ [mitochondria] + succinyl-CoA [mitochondria]
   Genes: DBI

2002. MAR07769
   SAH [cytosol] + SAM [mitochondria] <-> SAH [mitochondria] + SAM [cytosol]
   Genes: SLC25A26
   Evidence: PMID 14674884
   MetaNetX MNXR95811

2003. MAR07833
   ATP [mitochondria] + dTTP [cytosol] -> ATP [cytosol] + dTTP [mitochondria]
   Genes: SLC25A19
   MetaNetX MNXR97657

2004. MAR07834
   ADP [mitochondria] + dTTP [cytosol] -> ADP [cytosol] + dTTP [mitochondria]
   Genes: SLC25A19
   MetaNetX MNXR97658

2005. MAR07845
   ADP [mitochondria] + dCTP [cytosol] -> ADP [cytosol] + dCTP [mitochondria]
   Genes: SLC25A19
   MetaNetX MNXR97668

2006. MAR07846
   ATP [mitochondria] + dCTP [cytosol] -> ATP [cytosol] + dCTP [mitochondria]
   Genes: SLC25A19
   MetaNetX MNXR97669

2007. MAR07914
   10-formyl-THF-glu(5) [mitochondria] -> 10-formyl-THF-glu(5) [cytosol]
   MetaNetX MNXR94668 Closed in the default model.

2008. MAR07915
   10-formyl-THF-glu(5) [cytosol] -> 10-formyl-THF-glu(5) [lysosome]
   MetaNetX MNXR94668 Closed in the default model.

2009. MAR07917
   10-formyl-THF-glu(6) [mitochondria] -> 10-formyl-THF-glu(6) [cytosol]
   MetaNetX MNXR94669 Closed in the default model.

2010. MAR07918
   10-formyl-THF-glu(6) [cytosol] -> 10-formyl-THF-glu(6) [lysosome]
   MetaNetX MNXR94669 Closed in the default model.

2011. MAR07923
   10-formyl-THF-glu(7) [mitochondria] -> 10-formyl-THF-glu(7) [cytosol]
   MetaNetX MNXR94670

2012. MAR07924
   10-formyl-THF-glu(7) [cytosol] -> 10-formyl-THF-glu(7) [lysosome]
   MetaNetX MNXR94670

2013. MAR07995
   vitamin D2 [cytosol] <-> vitamin D2 [mitochondria]
   MetaNetX MNXR105201

2014. MAR07998
   25-hydroxyvitamin D2 [cytosol] <-> 25-hydroxyvitamin D2 [mitochondria]

2015. MAR08000
   (24R)-24,25-dihydroxycalciol [mitochondria] -> (24R)-24,25-dihydroxycalciol [cytosol] Closed in the default model.

2016. MAR08007
   (24R)-24,25-dihydroxycalciol [cytosol] -> (24R)-24,25-dihydroxycalciol [extracellular] Closed in the default model.

2017. MAR08001
   24R,25-dihyoxyvitamin D2 [mitochondria] -> 24R,25-dihyoxyvitamin D2 [cytosol] Closed in the default model.

2018. MAR08002
   24R,25-dihyoxyvitamin D2 [cytosol] -> 24R,25-dihyoxyvitamin D2 [extracellular] Closed in the default model.

2019. MAR08009
   calcidiol [cytosol] <-> calcidiol [mitochondria]

2020. MAR08089
   L-3-amino-isobutanoate [mitochondria] -> L-3-amino-isobutanoate [cytosol]
   Genes: ABAT

2021. MAR08090
   L-3-amino-isobutanoate [cytosol] -> L-3-amino-isobutanoate [extracellular]
   MetaNetX MNXR94853 Closed in the default model.

2022. 3-Amino-Isobutyrate Transport, Sodium Symport
   L-3-amino-isobutanoate [extracellular] + 2 Na+ [extracellular] <-> L-3-amino-isobutanoate [cytosol] + 2 Na+ [cytosol]
   Evidence: PMID 21501141, 15058382, 18195088

2023. 3-Amino-Isobutyrate Transport, Proton Symport
   H+ [extracellular] + L-3-amino-isobutanoate [extracellular] -> H+ [cytosol] + L-3-amino-isobutanoate [cytosol]
   Evidence: PMID 21501141, 15058382, 18195088 Closed in the default model.

2024. MAR08120
   pentaglutamyl-folate(THF) [mitochondria] -> pentaglutamyl-folate(THF) [cytosol]
   MetaNetX MNXR95093 Closed in the default model.

2025. MAR08119
   pentaglutamyl-folate(THF) [cytosol] -> pentaglutamyl-folate(THF) [lysosome]
   MetaNetX MNXR95093 Closed in the default model.

2026. MAR08122
   hexaglutamyl-folate(DHF) [mitochondria] -> hexaglutamyl-folate(DHF) [cytosol]
   MetaNetX MNXR95096 Closed in the default model.

2027. MAR08121
   hexaglutamyl-folate(DHF) [cytosol] -> hexaglutamyl-folate(DHF) [lysosome]
   MetaNetX MNXR95096 Closed in the default model.

2028. MAR08124
   hexaglutamyl-folate(THF) [mitochondria] -> hexaglutamyl-folate(THF) [cytosol]
   MetaNetX MNXR95105 Closed in the default model.

2029. MAR08123
   hexaglutamyl-folate(THF) [cytosol] -> hexaglutamyl-folate(THF) [lysosome]
   MetaNetX MNXR95105 Closed in the default model.

2030. MAR08126
   heptaglutamyl-folate(DHF) [mitochondria] -> heptaglutamyl-folate(DHF) [cytosol]
   MetaNetX MNXR95109

2031. MAR08125
   heptaglutamyl-folate(DHF) [cytosol] -> heptaglutamyl-folate(DHF) [lysosome]
   MetaNetX MNXR95109

2032. MAR08128
   heptaglutamyl-folate(THF) [mitochondria] -> heptaglutamyl-folate(THF) [cytosol]
   MetaNetX MNXR95112

2033. MAR08127
   heptaglutamyl-folate(THF) [cytosol] -> heptaglutamyl-folate(THF) [lysosome]
   MetaNetX MNXR95112

2034. MAR08356
   acetaldehyde [cytosol] -> acetaldehyde [mitochondria]
   MetaNetX MNXR95212 Closed in the default model.

2035. MAR08411
   O2- [cytosol] -> O2- [mitochondria]
   MetaNetX MNXR102089 Closed in the default model.

2036. MAR08505
   lactaldehyde [cytosol] -> lactaldehyde [mitochondria] Closed in the default model.

2037. MAR08510
   (R)-S-lactoylglutathione [cytosol] <-> (R)-S-lactoylglutathione [mitochondria]

2038. MAR08562
   indole-3-acetaldehyde [cytosol] -> indole-3-acetaldehyde [mitochondria] Closed in the default model.

2039. MAR08614
   cob(II)alamin [cytosol] -> cob(II)alamin [mitochondria]
   Genes: MMAA
   MetaNetX MNXR96476

2040. MAR08627
   N-acetyl-L-aspartate [mitochondria] -> N-acetyl-L-aspartate [cytosol]
   MetaNetX MNXR101807 Closed in the default model.

2041. Transport of N-Acetyl-L-Aspartate
   3 Na+ [cytosol] + N-acetyl-L-aspartate [cytosol] -> 3 Na+ [extracellular] + N-acetyl-L-aspartate [extracellular]
   Evidence: PMID 15836629 Closed in the default model.

2042. MAR08680
   corticosterone [cytosol] -> corticosterone [mitochondria]
   MetaNetX MNXR96918 Closed in the default model.

2043. MAR08776
   hydroxypyruvate [cytosol] -> hydroxypyruvate [mitochondria] Closed in the default model.

2044. MAR08848
   thiocyanate [mitochondria] -> thiocyanate [cytosol]
   MetaNetX MNXR104749 Closed in the default model.

2045. MAR06514
   thiocyanate [cytosol] <-> thiocyanate [extracellular]

2046. MAR09174
   itaconate [cytosol] -> itaconate [mitochondria] Closed in the default model.

2047. MAR09194
   agmatine [cytosol] -> agmatine [mitochondria] Closed in the default model.

2048. MAR09675
   glycolate [mitochondria] <-> glycolate [cytosol]
   Rhea 29450, 29447

2049. MAR07705
   glycolate [cytosol] -> glycolate [peroxisome]
   MetaNetX MNXR100333 Closed in the default model.

2050. Diffusion of Glycolate
   glycolate [cytosol] <-> glycolate [extracellular]
   Rhea 29450, 29447; MetaNetX MNXR100333

2051. MAR09676
   indoleacetate [mitochondria] -> indoleacetate [cytosol] Closed in the default model.

2052. Transport of Indole-3-Acetate
   indoleacetate [cytosol] <-> indoleacetate [extracellular]

2053. MAR09677
   L-1-pyrroline-3-hydroxy-5-carboxylate [mitochondria] <-> L-1-pyrroline-3-hydroxy-5-carboxylate [cytosol]

2054. MAR01135
   20-COOH-LTB4 [cytosol] <-> 20-COOH-LTB4 [peroxisome]

2055. MAR01144
   5-oxo-6-trans-LTB4 [cytosol] <-> 5-oxo-6-trans-LTB4 [peroxisome]

2056. MAR01172
   3-oxo-10(R)-hydroxy-octadeca-(6E,8E,12Z)-trienoate [cytosol] <-> 3-oxo-10(R)-hydroxy-octadeca-(6E,8E,12Z)-trienoate [peroxisome]

2057. MAR01188
   5-oxo-(6E)-12-epi-LTB4 [cytosol] <-> 5-oxo-(6E)-12-epi-LTB4 [peroxisome]

2058. MAR01214
   3-oxo-10(S)-hydroxy-octadeca-(6E,8E,12Z)-trienoate [cytosol] <-> 3-oxo-10(S)-hydroxy-octadeca-(6E,8E,12Z)-trienoate [peroxisome]

2059. MAR01242
   20-COOH-10,11-dihydro-LTB4 [cytosol] -> 20-COOH-10,11-dihydro-LTB4 [peroxisome] Closed in the default model.

2060. MAR01268
   10,11-dihydro-LTB4-CoA [cytosol] -> 10,11-dihydro-LTB4-CoA [peroxisome] Closed in the default model.

2061. MAR01283
   10,11-dihydro-12-epi-LTB4 [cytosol] <-> 10,11-dihydro-12-epi-LTB4 [peroxisome]

2062. MAR01443
   (R)-mevalonate [cytosol] <-> (R)-mevalonate [peroxisome]
   Genes: SLC16A1
   Evidence: PMID 17180682
   MetaNetX MNXR105406

2063. MAR02067
   estrone-2,3-quinone [cytosol] <-> estrone-2,3-quinone [peroxisome]

2064. MAR02082
   estrone-3,4-quinone [cytosol] <-> estrone-3,4-quinone [peroxisome]

2065. MAR02093
   17beta-estradiol-3,4-quinone [cytosol] <-> 17beta-estradiol-3,4-quinone [peroxisome]

2066. MAR02104
   17beta-estradiol-2,3-quinone [cytosol] <-> 17beta-estradiol-2,3-quinone [peroxisome]

2067. MAR02407
   (6Z,9Z,12Z,15Z,18Z)-tetracosapentaenoyl-CoA [cytosol] <-> (6Z,9Z,12Z,15Z,18Z)-tetracosapentaenoyl-CoA [peroxisome]
   Genes: ABCD1

2068. MAR02509
   (6Z,9Z,12Z,15Z,18Z,21Z)-tetracosahexaenoyl-CoA [cytosol] <-> (6Z,9Z,12Z,15Z,18Z,21Z)-tetracosahexaenoyl-CoA [peroxisome]
   Genes: ABCD1

2069. MAR02547
   5-oxo-EPE [cytosol] <-> 5-oxo-EPE [peroxisome]

2070. MAR03008
   ATP [cytosol] + H2O [cytosol] + propanoyl-CoA [cytosol] -> ADP [cytosol] + H+ [cytosol] + Pi [cytosol] + propanoyl-CoA [peroxisome]
   Genes: IDH3G or PDZD4 or ABCD1 or SLC6A8 or PNCK or DUSP9 or SSR4 or SRPK3 or BCAP31 or PLXNB3 or L1CAM
   Evidence: PMID 18619829
   MetaNetX MNXR106312 Closed in the default model.

2071. MAR05362
   propanoyl-CoA [cytosol] <-> propanoyl-CoA [peroxisome]
   MetaNetX MNXR103102

2072. MAR03017
   (13Z)-eicosenoyl-CoA [cytosol] + ATP [cytosol] + H2O [cytosol] -> (13Z)-eicosenoyl-CoA [peroxisome] + ADP [cytosol] + H+ [cytosol] + Pi [cytosol]
   Genes: IDH3G or PDZD4 or ABCD1 or SLC6A8 or PNCK or DUSP9 or SSR4 or SRPK3 or BCAP31 or PLXNB3 or L1CAM
   Evidence: PMID 18619829

2073. MAR03018
   tricosanoyl-CoA [cytosol] <-> tricosanoyl-CoA [peroxisome]
   Genes: ABCD1

2074. MAR03020
   (15Z)-tetracosenoyl-CoA [cytosol] -> (15Z)-tetracosenoyl-CoA [peroxisome]
   Genes: ABCD1

2075. MAR03021
   12,15,18,21-tetracosatetraenoyl-CoA [cytosol] <-> 12,15,18,21-tetracosatetraenoyl-CoA [peroxisome]
   Genes: ABCD1

2076. MAR03022
   hexacosanoyl-CoA [cytosol] <-> hexacosanoyl-CoA [peroxisome]
   Genes: ABCD1
   Evidence: PMID 18757502
   MetaNetX MNXR124347

2077. MAR03023
   hexacosenoyl-CoA [cytosol] -> hexacosenoyl-CoA [peroxisome]
   Genes: ABCD1

2078. MAR03024
   (9Z,12Z,15Z,18Z,21Z)-tetracosapentaenoyl-CoA [cytosol] <-> (9Z,12Z,15Z,18Z,21Z)-tetracosapentaenoyl-CoA [peroxisome]
   Genes: ABCD1

2079. MAR03025
   (9Z,12Z,15Z,18Z)-tetracosatetraenoyl-CoA [cytosol] <-> (9Z,12Z,15Z,18Z)-tetracosatetraenoyl-CoA [peroxisome]
   Genes: ABCD1

2080. MAR03473
   AMP [peroxisome] + ATP [cytosol] -> AMP [cytosol] + ATP [peroxisome]
   Genes: SLC25A17
   Evidence: PMID 16756494, 9874197, 12445829, 14598172, 18406340, 9759482
   MetaNetX MNXR96124

2081. MAR03947
   H2O2 [cytosol] <-> H2O2 [peroxisome]
   MetaNetX MNXR98640

2082. MAR03948
   isopentenyl-pPP [cytosol] <-> isopentenyl-pPP [peroxisome]

2083. MAR04469
   hydroxypyruvate [cytosol] -> hydroxypyruvate [peroxisome]
   MetaNetX MNXR100702 Closed in the default model.

2084. MAR04890
   H2O [cytosol] -> H2O [peroxisome]
   Evidence: PMID 3888072, 4684694
   Rhea 29670, 29667; MetaNetX MNXR98641 Closed in the default model.